KBase model GCF_000746645.1: beta-Alanine metabolism
Organism: Acinetobacter baumannii
6 reactions and 19 genes.
The model file names no subsystems; reactions are grouped by the subsystem or pathway that their identifiers have in BiGG, VMH, KEGG or MetaCyc, so a group may be only a fragment of its pathway.

reaction | equation | compartment | EC | gene rule | PMID
rxn00501_c0: 3-Oxopropanoate:NAD+ oxidoreductase (decarboxylating, CoA-acetylating) | NAD + CoA + 3-Oxopropanoate <-> NADH + CO2 + Acetyl-CoA | cytosol | 1.2.1.18, 1.2.1.27 | IX87_RS14780 and IX87_RS13030 and IX87_RS07030 | -
rxn00656_c0: L-Alanine:3-oxopropanoate aminotransferase | L-Alanine + 3-Oxopropanoate <-> Pyruvate + beta-Alanine | cytosol | 2.6.1.18 | IX87_RS07035 | -
rxn00653_c0: 3-aminopropanal:NAD+ oxidoreductase | NADH + 2 H+ + beta-Alanine <-> H2O + NAD + 3-Aminopropanal | cytosol | 1.2.1.-, 1.2.1.19, 1.2.1.3 | IX87_RS06320 and IX87_RS20190 and IX87_RS08700 and IX87_RS03545 and IX87_RS16520 and IX87_RS19725 and IX87_RS00710 and IX87_RS05275 | -
rxn01791_c0: (R)-Pantoate:beta-alanine ligase (AMP-forming) | ATP + beta-Alanine + Pantoate -> PPi + AMP + 2 H+ + PAN | cytosol | 6.3.2.1 | IX87_RS17095 | -
rxn02181_c0: 3-Hydroxypropionyl-CoA hydro-lyase | 3-Hydroxypropanoyl-CoA <-> H2O + Acrylyl-CoA | cytosol | 4.2.1.116, 4.2.1.17 | IX87_RS17035 and IX87_RS15755 and IX87_RS00785 and IX87_RS03445 and IX87_RS14800 | -
rxn00346_c0: L-aspartate 1-carboxy-lyase (beta-alanine-forming) | L-Aspartate + H+ -> CO2 + beta-Alanine | cytosol | 4.1.1.11, 4.1.1.15 | IX87_RS18125 | -